Escherichia coli str. K-12 substr. MG1655 merged with RP_model_1_1 (brsynth/rptools): metacyc:pyruvate fermentation to acetate II
Organism: Escherichia coli K-12
3 reactions and 8 genes.
The model file names no subsystems; reactions are grouped by the subsystem or pathway that their identifiers have in BiGG, VMH, KEGG or MetaCyc, so a group may be only a fragment of its pathway.

1. R3E60B554, EC 2.7.2.1, 2.7.2.15
   acetate + ATP <-> acetyl phosphate + ADP  (cytoplasm)
   Genes: ACKA_ECOLI or PURT_ECOLI or TDCD_ECOLI

2. REA1C9317, EC 2.3.1.8
   CoA + acetyl phosphate <-> acetyl-CoA + phosphate  (cytoplasm)
   Genes: EUTD_ECOLI or PTA_ECOLI

3. RE3ABD960, EC 1.2.1.51, 1.2.4.1, 1.8.1.4, 2.3.1.12
   CoA + pyruvate + NAD(+) -> NADH + CO2 + acetyl-CoA  (cytoplasm)
   Genes: DLDH_ECOLI and ODP1_ECOLI and ODP2_ECOLI